One subsystem of R_bromii_L263 (cumbof/muODE), a genome-scale metabolic model of an organism or community that the file does not name: 22 reactions and 5 genes.

1. acetyl-CoA:phosphate acetyltransferase, EC 2.3.1.8
   Phosphate + Acetyl-CoA <=> CoA + Acetylphosphate  (cytosol)
   Genes: NZ_DS480313_1_23 or NZ_DS480321_1_56

2. ATP:acetate phosphotransferase, EC 2.7.2.1
   ATP + Acetate <=> ADP + Acetylphosphate  (cytosol)
   Genes: NZ_DS480316_1_191

3. Ethanol:NAD+ oxidoreductase, EC 1.1.1.1
   NAD + Ethanol <=> H+ + NADH + Acetaldehyde  (cytosol)
   Genes: NZ_DS480324_1_122

4. Glycerol:NAD+ oxidoreductase, EC 1.1.1.21
   NAD + Glycerol <=> H+ + NADH + D-Glyceraldehyde  (cytosol)
   Genes: NZ_DS480324_1_122 or NZ_DS480324_1_135

5. butanal:NAD+ oxidoreductase (CoA-acylating), EC 1.2.1.57
   NAD + CoA + Butanal <=> H+ + NADH + Butyryl-CoA  (cytosol)

6. ATP:propanoate phosphotransferase, EC 2.7.2.15, 2.7.2.1
   ATP + Propionate <=> ADP + Propionyl phosphate  (cytosol)
   Genes: NZ_DS480316_1_191

7. Retinol:NAD+ oxidoreductase, EC 1.1.1.1
   NAD + Retinol <=> H+ + NADH + Retinal  (cytosol)
   Genes: NZ_DS480324_1_122

8. (R)-Mevalonate:NAD+ oxidoreductase, EC 1.1.1.1
   NADH + Mevaldate => NAD + Mevalonic acid  (cytosol)
   Genes: NZ_DS480324_1_122

9. Propane-1,3-diol:NAD+ 1-oxidoreductase, EC 1.1.1.1
   H+ + NADH + Propanal <=> NAD + Optal  (cytosol)
   Genes: NZ_DS480324_1_122

10. Phenylethylalcohol:NAD+ oxidoreductase, EC 1.1.1.1
   NAD + 2-phenylethanol <=> H+ + NADH + alpha-Tolualdehyde  (cytosol)
   Genes: NZ_DS480324_1_122

11. 4-Hydroxyphenylethanol:NAD+ oxidoreductase, EC 1.1.1.1
   NAD + Tyrosol <=> H+ + NADH + 4-Hydroxyphenylacetaldehyde  (cytosol)
   Genes: NZ_DS480324_1_122

12. rxn03282, EC 1.1.1.1
   NAD + 5beta-Cholestane-3alpha,7alpha,26-triol <=> H+ + NADH + 3alpha,7alpha-Dihydroxy-5beta-cholestan-26-al  (cytosol)
   Genes: NZ_DS480324_1_122

13. 3,4-Dihydroxyphenylethyleneglycol:NAD+ oxidoreductase, EC 1.1.1.1
   NAD + 3,4-Dihydroxyphenylethyleneglycol <=> H+ + NADH + 3,4-Dihydroxymandelaldehyde  (cytosol)
   Genes: NZ_DS480324_1_122

14. 3-Methylbutanol:NAD(P) oxidoreductase, EC 1.1.1.1
   NAD + Isoamyl alcohol <=> H+ + NADH + 3-Methylbutanal  (cytosol)
   Genes: NZ_DS480324_1_122

15. 1-hydroxymethylnaphthalene:NAD+ oxidoreductase, EC 1.1.1.1
   NAD + 1-Naphthalenemethanol <=> H+ + NADH + 1-Naphthaldehyde  (cytosol)
   Genes: NZ_DS480324_1_122

16. (2-naphthyl)methanol:NAD+ oxidoreductase, EC 1.1.1.1
   NAD + (2-Naphthyl)methanol <=> H+ + NADH + 2-Naphthaldehyde  (cytosol)
   Genes: NZ_DS480324_1_122

17. Trichloroethanol:NAD+ oxidoreductase, EC 1.1.1.1
   H+ + NADH + Chloral hydrate => H2O + NAD + Trichloroethanol  (cytosol)
   Genes: NZ_DS480324_1_122

18. alcophosphamide:NAD+ oxidoreductase, EC 1.1.1.1
   H+ + NADH + Aldophosphamide <=> NAD + Alcophosphamide  (cytosol)
   Genes: NZ_DS480324_1_122

19. 2-phenyl-1,3-propanediol monocarbamate:NAD+ oxidoreductase, EC 1.1.1.1
   NAD + 2-Phenyl-1,3-propanediol monocarbamate <=> H+ + NADH + 3-Carbamoyl-2-phenylpropionaldehyde  (cytosol)
   Genes: NZ_DS480324_1_122

20. 4-hydroxy-5-phenyltetrahydro-1,3-oxazin-2-one:NAD+ oxidoreductase, EC 1.1.1.1
   NAD + 4-Hydroxy-5-phenyltetrahydro-1,3-oxazin-2-one <=> H+ + NADH + 5-Phenyl-1,3-oxazinane-2,4-dione  (cytosol)
   Genes: NZ_DS480324_1_122

21. trans-3-Chloro-2-propene-1-ol:NAD+ oxidoreductase, EC 1.1.1.1
   NAD + trans-3-Chloro-2-propene-1-ol <=> H+ + NADH + 3-Chloroallyl aldehyde  (cytosol)
   Genes: NZ_DS480324_1_122

22. cis-3-Chloro-2-propene-1-ol:NAD+ oxidoreductase, EC 1.1.1.1
   NAD + cis-3-Chloro-2-propene-1-ol <=> H+ + NADH + cis-3-Chloroallyl aldehyde  (cytosol)
   Genes: NZ_DS480324_1_122

Genes: NZ_DS480313_1_23, NZ_DS480321_1_56, NZ_DS480316_1_191, NZ_DS480324_1_122, NZ_DS480324_1_135

Subsystem: acetylene degradation